Lactobacillus paracasei subsp. paracasei Lpp41 (Tjmoutinho/Lactobacillus): Tryptophan metabolism
Organism: Lacticaseibacillus paracasei subsp. paracasei Lpp41
3 reactions and 2 genes.
The model file names no subsystems; reactions are grouped by the subsystem or pathway that their identifiers have in BiGG, VMH, KEGG or MetaCyc, so a group may be only a fragment of its pathway.

1. rxn03366, EC 1.2.1.-
   H2O + NADP + 5-(2'-Formylethyl)-4,6-dihydroxypicolinate <-> NADPH + 2 H+ + 5-(2'-Carboxyethyl)-4,6-dihydroxypicolinate  (cytosol)
   Genes: 1256208_._3_._peg_._2187

2. rxn03365, EC 1.2.1.-
   H2O + NAD + 5-(2'-Formylethyl)-4,6-dihydroxypicolinate <-> NADH + 2 H+ + 5-(2'-Carboxyethyl)-4,6-dihydroxypicolinate  (cytosol)
   Genes: 1256208_._3_._peg_._2187

3. 2-oxoadipate dehydrogenase complex, EC 1.2.4.2, 1.8.1.4, 2.3.1.61
   NAD + CoA + H+ + 2-Oxoadipate <-> NADH + CO2 + Glutaryl-CoA  (cytosol)
   Genes: 1256208_._3_._peg_._411